One subsystem of reduced_model_S5 (LewisLabUCSD/iCHO3K), a genome-scale metabolic model of an organism or community that the file does not name: 1426 reactions and 129 genes (part 7 of 7).

reaction | equation | compartment | EC | gene rule | PMID
3-Hydroxyacyl Coenzyme A Dehydrogenase | NAD+ + 3(s)-hydroxy-11-cis-eicosenoyl coenzyme a → H+ + NADH + (11Z)-3-oxoicosa-11-enoyl-CoA | mitochondrion | - | Hsd17b10 or Hadha or Hadh | -
Acetyl Coenzyme A C-Acyltransferase | CoA + (11Z)-3-oxoicosa-11-enoyl-CoA → acetyl-coa + octadecenoyl-coa (n-c18:1coa) | mitochondrion | - | Hadha or Hadhb or Acaa2 | -
Medium-Chain Acyl Coenzyme A Dehydrogenase | FAD + 13z-eicosenoyl coenzyme a → FADH2 + trans,cis-2,13-eicosadienoyl coenzyme a | mitochondrion | - | Acadvl or Acadl or Acadm or Acad9 | -
Enoyl Coenzyme A Hydratase | h2o + trans,cis-2,13-eicosadienoyl coenzyme a → 3(s)-hydroxy-13-cis-eicosenoyl coenzyme a | mitochondrion | - | Hadha or Echs1 | -
3-Hydroxyacyl Coenzyme A Dehydrogenase | NAD+ + 3(s)-hydroxy-13-cis-eicosenoyl coenzyme a → H+ + NADH + (13Z)-3-oxoicosenoyl-CoA(4-) | mitochondrion | - | Hsd17b10 or Hadha or Hadh | -
Acetyl Coenzyme A C-Acyltransferase | CoA + (13Z)-3-oxoicosenoyl-CoA(4-) → acetyl-coa + cis-vaccenoyl CoA | mitochondrion | - | Hadha or Hadhb or Acaa2 | -
Acyl Coenzyme A Oxidase | o2 + 17z-hexacosenoyl coenzyme a → hydrogen peroxide + trans,cis-2,17-hexacosadienoyl coenzyme a | peroxisome | - | Acox3 or Acox1 | -
Enoyl Coenzyme A Hydratase | h2o + trans,cis-2,17-hexacosadienoyl coenzyme a → 3(s)-hydroxy-hexacosenoyl coenzyme a | peroxisome | - | Ehhadh | -
3-Hydroxyacyl Coenzyme A Dehydrogenase | NAD+ + 3(s)-hydroxy-hexacosenoyl coenzyme a → H+ + NADH + 3-oxo-hexacosenoyl coenzyme a | peroxisome | - | Ehhadh or Hsd17b4 | -
Acetyl Coenzyme A C-Acyltransferase | CoA + 3-oxo-hexacosenoyl coenzyme a → acetyl-coa + nervonyl coenzyme a | peroxisome | - | LOC100754813 or Myo5b | -
peroxisomal acyl-CoA thioesterase (C24:1) | h2o + nervonyl coenzyme a → H+ + CoA + nervonate; cis-15-tetracosenoate | peroxisome | - | Them5 or LOC100773433 | -
fatty-acid--CoA ligase (n-C24:1) | CoA + atp c10h12n5o13p3 + nervonate; cis-15-tetracosenoate → diphosphate + amp c10h12n5o7p + nervonyl coenzyme a | peroxisome | - | Slc27a1 or Slc27a2 or Slc27a3 or Slc27a4 or Slc27a5 or Slc27a6 | -
Beta Oxidation of Long Chain Fatty Acid | 3 h2o + 3 o2 + 3 CoA + 3 NAD+ + nervonyl coenzyme a → 3 hydrogen peroxide + 3 H+ + 3 acetyl-coa + 3 NADH + octadecenoyl-coa (n-c18:1coa) | peroxisome | - | (Hsd17b4 and LOC100754813 and Acox1) or (Acox1 and LOC100754813 and Ehhadh) or (Acox1 and Hsd17b4 and LOC100754813) or (LOC100754813 and Acox1 and Ehhadh) | -
Beta oxidation of long chain fatty acid | h2o + o2 + CoA + NAD+ + nervonyl coenzyme a → hydrogen peroxide + H+ + acetyl-coa + NADH + c22:1 fatty acyl-coa | peroxisome | - | Acox1 and (Hsd17b4 or Ehhadh) and (Scp2 or LOC100753943 or LOC100754813) | -
Beta oxidation of long chain fatty acid | h2o + o2 + CoA + NAD+ + c22:1 fatty acyl-coa → hydrogen peroxide + H+ + acetyl-coa + NADH + c20:1 fatty acyl-coa | peroxisome | - | Acox1 and (Hsd17b4 or Ehhadh) and (Scp2 or LOC100753943 or LOC100754813) | -
Beta oxidation of long chain fatty acid | h2o + o2 + CoA + NAD+ + c20:1 fatty acyl-coa → hydrogen peroxide + H+ + acetyl-coa + NADH + octadecenoyl-coa (n-c18:1coa) | peroxisome | - | Acox1 and (Hsd17b4 or Ehhadh) and (Scp2 or LOC100753943 or LOC100754813) | -
Fatty Acid Beta Oxidation (C24:1->C22:1), Peroxisomal | h2o + o2 + CoA + NAD+ + nervonyl coenzyme a → hydrogen peroxide + H+ + acetyl-coa + NADH + Docosenoyl-CoA | peroxisome | - | Acox1 and (Hsd17b4 or Ehhadh) and (Scp2 or LOC100753943 or LOC100754813) | -
acyl-CoA oxidase (n-9,C24:1) | o2 + nervonyl coenzyme a → hydrogen peroxide + trans,cis-2,15-tetracosadienoyl-coa | peroxisome | - | Acox1 | -
3-hydroxyacyl-CoA dehydratase (n-9,C24:1) | h2o + trans,cis-2,15-tetracosadienoyl-coa ⇌ (3R,15Z)-3-hydroxytetracosenoyl-CoA(4-) | peroxisome | - | Hsd17b4 or Ehhadh | -
3-hydroxyacyl-CoA dehydrogenase (n-9,C24:1) | NAD+ + (3R,15Z)-3-hydroxytetracosenoyl-CoA(4-) → H+ + NADH + 3-oxo-docosa-7,10,13,16-all-cis-tetraenoyl-coa | peroxisome | - | Hsd17b4 or Ehhadh | -
acetyl-CoA C-acyltransferase (n-9,C24:1) | CoA + 3-oxo-docosa-7,10,13,16-all-cis-tetraenoyl-coa → acetyl-coa + Docosenoyl-CoA | peroxisome | - | LOC100754813 or LOC100753943 | -
Acyl Coenzyme A Oxidase | o2 + 13z-eicosenoyl coenzyme a → hydrogen peroxide + trans,cis-2,13-eicosadienoyl coenzyme a | peroxisome | - | Acox3 or Acox1 | -
Enoyl Coenzyme A Hydratase | h2o + trans,cis-2,13-eicosadienoyl coenzyme a → 3(s)-hydroxy-13-cis-eicosenoyl coenzyme a | peroxisome | - | Ehhadh | -
3-Hydroxyacyl Coenzyme A Dehydrogenase | NAD+ + 3(s)-hydroxy-13-cis-eicosenoyl coenzyme a → H+ + NADH + (13Z)-3-oxoicosenoyl-CoA(4-) | peroxisome | - | Hsd17b4 or Ehhadh | -
Acetyl Coenzyme A C-Acyltransferase | CoA + (13Z)-3-oxoicosenoyl-CoA(4-) → acetyl-coa + cis-vaccenoyl CoA | peroxisome | - | LOC100754813 | -
Enoyl Coenzyme A Hydratase | 6 h2o + 6 CoA + 6 NAD+ + 5 FAD + 9e-tetradecenoyl coenzyme a → 7 acetyl-coa + 6 H+ + 6 NADH + 5 FADH2 | mitochondrion | - | Hsd17b10 or Acadvl or Acadl or Acadm or Echs1 or Hadhb or Acaa2 or Acad9 | -
Enoyl Coenzyme A Hydratase | 8 h2o + 8 CoA + 8 NAD+ + 7 FAD + 13z-octadecenoyl coenzyme a → 9 acetyl-coa + 8 H+ + 8 NADH + 7 FADH2 | mitochondrion | - | Hsd17b10 or Acadvl or Acadl or Acadm or Echs1 or Hadhb or Acaa2 or Acad9 | -
Enoyl Coenzyme A Hydratase | 8 h2o + 8 CoA + 8 NAD+ + 7 FAD + 9e-octadecenoic acid → 9 acetyl-coa + 8 H+ + 8 NADH + 7 FADH2 | mitochondrion | - | Hsd17b10 or Acadvl or Acadl or Acadm or Echs1 or Hadhb or Acaa2 or Acad9 | -
Enoyl Coenzyme A Hydratase | 8 h2o + 8 CoA + 8 NAD+ + 7 FAD + (7Z)-octadecenoyl-CoA → 9 acetyl-coa + 8 H+ + 8 NADH + 7 FADH2 | mitochondrion | - | Hsd17b10 or Acadvl or Acadl or Acadm or Echs1 or Hadhb or Acaa2 or Acad9 | -
Enoyl Coenzyme A Hydratase | 9 h2o + 9 CoA + 9 NAD+ + 8 FAD + 9z-eicosenoyl coenzyme a → 10 acetyl-coa + 9 H+ + 9 NADH + 8 FADH2 | mitochondrion | - | Hsd17b10 or Acadvl or Acadl or Acadm or Echs1 or Hadhb or Acaa2 or Acad9 | -
Enoyl Coenzyme A Hydratase | 9 h2o + 9 CoA + 9 NAD+ + 7 FAD + 8z,11z-eicosadienoyl coenzyme a → 10 acetyl-coa + 9 H+ + 9 NADH + 7 FADH2 | mitochondrion | - | Hsd17b10 or Acadvl or Acadl or Acadm or Echs1 or Hadhb or Acaa2 or Acad9 | -
Enoyl Coenzyme A Hydratase | 9 h2o + 9 CoA + 9 NAD+ + 6 FAD + 5z,8z,11z-eicosatrienoyl coenzyme a → 10 acetyl-coa + 9 H+ + 9 NADH + 6 FADH2 | mitochondrion | - | Hsd17b10 or Acadvl or Acadl or Acadm or Echs1 or Hadhb or Acaa2 or Acad9 | -
Enoyl Coenzyme A Hydratase | 10 h2o + 10 CoA + 10 NAD+ + 9 FAD + 11z-docosenoyl coenzyme a → 11 acetyl-coa + 10 H+ + 10 NADH + 9 FADH2 | mitochondrion | - | Hsd17b10 or Acadvl or Acadl or Acadm or Echs1 or Hadhb or Acaa2 or Acad9 | -
Enoyl Coenzyme A Hydratase | 9 h2o + 9 CoA + 9 NAD+ + 7 FAD + (11z,14z)-icosadienoyl coenzyme a → 10 acetyl-coa + 9 H+ + 9 NADH + 7 FADH2 | mitochondrion | - | Hsd17b10 or Acadvl or Acadl or Acadm or Echs1 or Hadhb or Acaa2 or Acad9 | -
Enoyl Coenzyme A Hydratase | 10 h2o + 10 CoA + 10 NAD+ + 8 FAD + 13z,16z-docosadienoyl coenzyme a → 11 acetyl-coa + 10 H+ + 10 NADH + 8 FADH2 | mitochondrion | - | Hsd17b10 or Acadvl or Acadl or Acadm or Echs1 or Hadhb or Acaa2 or Acad9 | -
Enoyl Coenzyme A Hydratase | 10 h2o + 10 CoA + 10 NAD+ + 7 FAD + 10z,13z,16z-docosatrienoyl coenzyme a → 11 acetyl-coa + 10 H+ + 10 NADH + 7 FADH2 | mitochondrion | - | Hsd17b10 or Acadvl or Acadl or Acadm or Echs1 or Hadhb or Acaa2 or Acad9 | -
Enoyl Coenzyme A Hydratase | 9 h2o + 9 CoA + 9 NAD+ + 6 FAD + 11z,14z,17z-eicosatrienoyl coenzyme a → 10 acetyl-coa + 9 H+ + 9 NADH + 6 FADH2 | mitochondrion | - | Hsd17b10 or Acadvl or Acadl or Acadm or Echs1 or Hadhb or Acaa2 or Acad9 | -
Enoyl Coenzyme A Hydratase | 10 h2o + 10 CoA + 10 NAD+ + 7 FAD + 13z,16z,19z-docosatrienoyl coenzyme a → 11 acetyl-coa + 10 H+ + 10 NADH + 7 FADH2 | mitochondrion | - | Hsd17b10 or Acadvl or Acadl or Acadm or Echs1 or Hadhb or Acaa2 or Acad9 | -
Enoyl Coenzyme A Hydratase | 10 h2o + 10 CoA + 10 NAD+ + 6 FAD + 10z,13z,16z,19z-docosatetraenoyl coenzyme a → 11 acetyl-coa + 10 H+ + 10 NADH + 6 FADH2 | mitochondrion | - | Hsd17b10 or Acadvl or Acadl or Acadm or Echs1 or Hadhb or Acaa2 or Acad9 | -
lipase, extracellular | h2o + Diacylglycerol → H+ + rtotal c + monoacylglycerol 2 | extracellular space | - | Lipe | -
Acylglycerol Lipase, extracellular | h2o + monoacylglycerol 2 → H+ + glycerol + r total 2 position | extracellular space | - | Lipe | -
EC:6.2.1.3 | CoA + atp c10h12n5o13p3 + octadecenoate (n-c18:1) → amp c10h12n5o7p + diphosphate + 9-octadecenoyl-coa; cis-9-octadecenoyl-coa | endoplasmic reticulum | - | LOC100773414 or Slc27a6 or Slc27a3 or Slc27a4 or Acsl1 or Slc27a2 or Acsl3 | -
fatty-acyl-CoA elongase (n-C20:1CoA) | H+ + 9-octadecenoyl-coa; cis-9-octadecenoyl-coa + malonyl-coa → co2 + CoA + (11Z)-3-oxoicosa-11-enoyl-CoA | endoplasmic reticulum | - | Elovl5 or LOC100763438 | -
Hydroxysteroid 17-Beta Dehydrogenase 2 (n-C20:1CoA) | H+ + NADPH + (11Z)-3-oxoicosa-11-enoyl-CoA ⇌ NADP+ + 3(s)-hydroxy-11-cis-eicosenoyl-coa | endoplasmic reticulum | - | - | -
Hydroxy-Acyl-CoA Dehydrogenase (n-C20:1CoA) | 3(s)-hydroxy-11-cis-eicosenoyl-coa ⇌ h2o + trans,cis-2,11-eicosadienoyl-coa | endoplasmic reticulum | - | Ehhadh | -
Trans-2,3-Enoyl-CoA Reductase (n-C20:1CoA) | H+ + NADPH + trans,cis-2,11-eicosadienoyl-coa ⇌ NADP+ + cis-13-eicosenoyl-coa | endoplasmic reticulum | - | Tecr or Tecrl | -
fatty-acyl-CoA elongase (n-C22:1CoA) | H+ + malonyl-coa + cis-13-eicosenoyl-coa → co2 + CoA + 3-oxo-13cis-docosenoyl-coa | endoplasmic reticulum | - | Elovl1 or Elovl7 or Elovl5 or Elovl4 or Elovl3 or Elovl2 or LOC100763438 | -
transport into the mitochondria from cytosol (carnitine) | propionyl-carnitine [cytosol] → propionyl-carnitine [mitochondrion] | several | - | Slc25a20 | -
carnitine O-aceyltransferase, mitochondrial | CoA + propionyl-carnitine → propanoyl-coa + l-carnitine | mitochondrion | - | Crat | -
Phytanoyl-CoA dioxygenase, peroxisomal | o2 + 2-oxoglutarate + phytanoyl-coa(4-) → co2 + succinate + 2-hydroxyphytanoyl-coa | peroxisome | 1.14.11.18 | Phyh | -
2-Hydroxyphytanoyl Coenzyme A Lyase | 2-hydroxyphytanoyl-coa → formyl-coa(4-) + pristanal c | peroxisome | 4.1.2 | Hacl1 | -
aldehyde dehydrogenase (pristanal, NAD) | h2o + NAD+ + pristanal c ⇌ 2 H+ + NADH + pristanic acid | peroxisome | - | - | -
RE0578 | h2o + docosanoyl coenzyme a ⇌ CoA + H+ + behenate, docosanoate | mitochondrion | - | LOC100772859 or Acot7 | -
Alpha-Methylacyl Coenzyme A Racemase | 25(s)-trihydroxycoprostanoyl coenzyme a ⇌ (25r)-3alpha,7alpha,12alpha-trihydroxy-5beta-cholestan-26-oyl coenzyme a | mitochondrion | - | LOC100758278 | -
Alpha-Methylacyl Coenzyme A Racemase | 25(s)-trihydroxycoprostanoyl coenzyme a ⇌ 3alpha,7alpha,12alpha-trihydroxy-5beta-cholestanoyl-coa | peroxisome | - | LOC100758278 | -
Enoyl Coenzyme A Hydratase | h2o + trans-2-cis-8-tetradecadienoyl coenzyme a ⇌ (3s)-3-hydroxy-cis-8-tetradecenoyl coenzyme a | mitochondrion | - | Echs1 or Hadha or Ehhadh | -
3-Hydroxyacyl Coenzyme A Dehydrogenase | NAD+ + (3s)-3-hydroxy-cis-8-tetradecenoyl coenzyme a ⇌ H+ + NADH + 3-oxo-cis-8-tetradecenoyl coenzyme a | mitochondrion | - | Hadha or Ehhadh or Hadh or Hsd17b10 or Hadhb | -
Long-Chain-Fatty-Acid- Coenzyme A Ligase | CoA + atp c10h12n5o13p3 + alpha-linolenic acid, c18:3, n-3 ⇌ amp c10h12n5o7p + diphosphate + (9Z,12Z,15Z-Octadecatrienoyl) coenzyme A | endoplasmic reticulum | - | Slc27a2 or Acsl3 | -
Long-Chain-Fatty-Acid- Coenzyme A Ligase | CoA + 5,8,11,14,17-eicosapentenoic acid + atp c10h12n5o13p3 ⇌ amp c10h12n5o7p + timnodonyl coenzyme a + diphosphate | endoplasmic reticulum | - | Acsl3 | -
fatty-acyl-CoA elongase (n-C22:5CoA) | H+ + timnodonyl coenzyme a + malonyl-coa → co2 + CoA + 3-oxo-docosa-7,10,13,16,19-all-cis-pentaenoyl-coa | endoplasmic reticulum | - | Elovl5 or Elovl2 | -
Hydroxysteroid 17-Beta Dehydrogenase 2 (n-C22:5CoA) | H+ + NADPH + 3-oxo-docosa-7,10,13,16,19-all-cis-pentaenoyl-coa ⇌ NADP+ + 3(s)-hydroxy-docosa-7,10,13,16,19-all-cis-pentaenoyl-coa | endoplasmic reticulum | - | Hsd17b12 | -
Hydroxy-Acyl-CoA Dehydrogenase (n-C22:5CoA) | 3(s)-hydroxy-docosa-7,10,13,16,19-all-cis-pentaenoyl-coa ⇌ h2o + 2-trans-7,10,13,16,19-all-cis-docosahexaenoyl-coa | endoplasmic reticulum | - | Hacd3 or Hacd2 or Hacd1 or Hacd4 | -
Acyl Coenzyme A Oxidase | o2 + tetracosahexaenoyl coenzyme a → hydrogen peroxide + trans-2-all-cis-6,9,12,15,18,21-tetracosaheptaenoyl coenzyme a | peroxisome | - | Acox3 or Acox1 | -
Acyl Coenzyme A Oxidase | o2 + tetracosapentaenoyl coenzyme a, n-6 → hydrogen peroxide + trans-2-all-cis-6,9,12,15,18-tetracosahexaenoyl coenzyme a | peroxisome | - | Acox3 or Acox1 | -
Acyl Coenzyme A Oxidase | o2 + 25(s)-trihydroxycoprostanoyl coenzyme a → hydrogen peroxide + 3alpha,7alpha,12alpha-trihydroxy-5beta-cholest-24-enoyl coenzyme a | mitochondrion | - | Acox1 | -
Acyl Coenzyme A Oxidase | o2 + 25(s)-trihydroxycoprostanoyl coenzyme a → hydrogen peroxide + 3alpha,7alpha,12alpha-trihydroxy-5beta-cholest-24-enoyl-coa | peroxisome | - | Acox3 or Acox1 | -
Palmitate:CoA ligase (AMP-forming) Fatty acid metabolism EC:6.2.1.3 | CoA + atp c10h12n5o13p3 + hexadecanoate (n-c16:0) → amp c10h12n5o7p + diphosphate + palmitoyl-coa (n-c16:0coa) | endoplasmic reticulum | 6.2.1.3 | Acsl4 or Acsl3 or Acsbg2 or Slc27a2 or Acsl1 or Acsl6 or Acsl5 | -
palmitoyl-CoA desaturase (n-C16:0CoA -> n-C16:1CoA) | o2 + 2 H+ + 2 ferrocytochrome b5 + palmitoyl-coa (n-c16:0coa) → 2 h2o + 2 ferricytochrome b5 + hexadec-2-enoyl-CoA | endoplasmic reticulum | - | Scd5 | -
fatty-acyl-CoA elongase (n-C18:1CoA) | H+ + hexadec-2-enoyl-CoA + malonyl-coa → co2 + CoA + 3-oxo-(9Z)-octadecenoyl-CoA | endoplasmic reticulum | - | LOC100763438 or Elovl5 | -
Hydroxysteroid 17-Beta Dehydrogenase 2 (n-C18:1CoA) | H+ + NADPH + 3-oxo-(9Z)-octadecenoyl-CoA ⇌ NADP+ + (S)-3-hyroxy-(9Z)-octadecenoyl-CoA | endoplasmic reticulum | - | - | -
Hydroxy-Acyl-CoA Dehydrogenase (n-C18:1CoA) | (S)-3-hyroxy-(9Z)-octadecenoyl-CoA ⇌ h2o + (2E,9Z)-octadecadienoyl-CoA(4-) | endoplasmic reticulum | - | Ehhadh | -
Palmitoyl-CoA:L-carnitine O-palmitoyltransferase Fatty acid metabolism EC:2.3.1.21 | l-carnitine + hexadec-2-enoyl-CoA ⇌ CoA + Hexadecenoyl carnitine | endoplasmic reticulum | - | - | -
fatty-acyl-CoA elongase (n-C18:0CoA) | H+ + palmitoyl-coa (n-c16:0coa) + malonyl-coa → co2 + CoA + 3-oxooctadecanoyl-coa(4-) | endoplasmic reticulum | 2.3.1.199 | Elovl1 or Elovl7 or Elovl3 or Elovl4 | -
Hydroxysteroid 17-Beta Dehydrogenase 2 (n-C18:0CoA) | H+ + NADPH + 3-oxooctadecanoyl-coa(4-) ⇌ NADP+ + 3-hydroxyoctadecanoyl-coa(4-) | endoplasmic reticulum | 1.1.1.211, 1.1.1.330 | Hsd17b2 or Hsd17b12 | -
Hydroxy-Acyl-CoA Dehydrogenase (n-C18:0CoA) | 3-hydroxyoctadecanoyl-coa(4-) ⇌ h2o + trans-octadec-2-enoyl-coa | endoplasmic reticulum | - | Hacd2 or Hacd1 | -
Octanoyl-CoA:L-carnitine O-octanoyltransferase EC:2.3.1.137 | CoA + octanoyl carnitine → l-carnitine + octanoyl-coa (n-c8:0coa) | mitochondrion | - | Crat or Cpt2 | -
(5-Glutamyl)-peptide:amino-acid 5-glutamyltransferase Arachidonic acid metabolism EC:2.3.2.2 | h2o + leukotriene c4 er ⇌ l-glutamate(1-) + leukotriene d4 er | cytosol | 3.4.19.14 | Ggt5 or Ggt1 | -
3-hydroxyacyl-CoA dehydrogenase (n-C10:0) | NAD+ + (s)-3-hydroxydecanoyl-coa → H+ + NADH + 3-oxodecanoyl-coa | mitochondrion | - | Hadha or Ehhadh or Hadh or Hsd17b10 or Hadhb | -
acetyl-CoA C-acyltransferase (n-C10:0) | CoA + 3-oxodecanoyl-coa → acetyl-coa + octanoyl-coa (n-c8:0coa) | mitochondrion | - | Acaa2 or Hadhb or Scp2 | -
EC:6.2.1.3 | CoA + atp c10h12n5o13p3 + hexadecenoate (n-c16:1) → amp c10h12n5o7p + diphosphate + trans-hexadec-2-enoyl-coa | endoplasmic reticulum | - | Acsl4 or Acsl3 or Acsbg2 or Slc27a2 or Acsl1 or Acsl6 or Acsl5 | -
Long-Chain-Fatty-Acid---Coa Ligase | 8 H+ + CoA + stearidonic acid c18:4, n-3 + atp c10h12n5o13p3 → amp c10h12n5o7p + diphosphate + stearoyl-coa (n-c18:0coa) | endoplasmic reticulum | - | Slc27a1 or Slc27a4 or Acsl4 or Acsl3 or Acsbg2 or Slc27a2 or Acsl1 or Acsl6 or Acsl5 or Acsbg1 or Slc27a3 | -
EC:6.2.1.3 | CoA + atp c10h12n5o13p3 + octadecenoate (n-c18:1) → amp c10h12n5o7p + diphosphate + octadecenoyl-coa (n-c18:1coa) | endoplasmic reticulum | - | Acsl4 or Acsl3 or Acsbg2 or Slc27a2 or Acsl1 or Acsl6 or Acsl5 | -
RE3224 | H+ + octadecenoyl-coa (n-c18:1coa) + malonyl-coa → co2 + CoA + (11Z)-3-oxoicosa-11-enoyl-CoA | endoplasmic reticulum | - | LOC100763438 or Elovl5 | -
EC:6.2.1.3 | CoA + atp c10h12n5o13p3 + Linoleic Acid → amp c10h12n5o7p + diphosphate + linoleic coenzyme a | endoplasmic reticulum | 6.2.1.3 | Acsl4 or Acsl3 or Acsbg2 or Slc27a2 or Acsl1 or Acsl6 or Acsl5 | -
RE3161R | H+ + linoleic coenzyme a + malonyl-coa → co2 + CoA + 3-oxoeicosa-cis,cis-11,14-dienoyl coenzyme a | endoplasmic reticulum | - | Elovl1 or Elovl2 or Elovl3 or Elovl4 or Elovl5 or LOC100763438 or Elovl7 | -
RE3162R | H+ + NADPH + 3-oxoeicosa-cis,cis-11,14-dienoyl coenzyme a ⇌ NADP+ + (3s)-hydroxy-eicosa-cis,cis-11,14-dienoyl coenzyme a | endoplasmic reticulum | - | Tecr | -
RE3163R | (3s)-hydroxy-eicosa-cis,cis-11,14-dienoyl coenzyme a ⇌ h2o + trans,cis,cis-2,11,14-eicosatrienoyl coenzyme a | endoplasmic reticulum | - | Ehhadh | -
linoleoyl-CoA:L-carnitine O-linoleoyltransferase | l-carnitine + linoleic coenzyme a ⇌ CoA + linoleyl carnitine | endoplasmic reticulum | - | Cpt1a and Cpt2 | -
EC:6.2.1.3 | CoA + atp c10h12n5o13p3 + alpha-linolenic acid, c18:3, n-3 → amp c10h12n5o7p + diphosphate + gamma-linolenoyl-coa | endoplasmic reticulum | - | Acsl4 or Acsl3 or Acsbg2 or Slc27a2 or Acsl1 or Acsl6 or Acsl5 | -
fatty-acyl-CoA elongase (n-C20:31CoA) | H+ + gamma-linolenoyl-coa + malonyl-coa → co2 + CoA + 3-oxo-dihomo-gama-linolenoyl-coa | endoplasmic reticulum | - | Elovl7 or Elovl5 | -
Hydroxysteroid 17-Beta Dehydrogenase 2 (n-C20:31CoA) | H+ + NADPH + 3-oxo-dihomo-gama-linolenoyl-coa ⇌ NADP+ + 3(s)-hydroxy-dihomo-gama-linolenoyl coenzyme a | endoplasmic reticulum | - | Hsd17b12 | -
Hydroxy-Acyl-CoA Dehydrogenase (n-C20:31CoA) | 3(s)-hydroxy-dihomo-gama-linolenoyl coenzyme a ⇌ h2o + (2E,8Z,11Z,14Z)-icosatetraenoyl-CoA(4-) | endoplasmic reticulum | - | Hacd3 or Hacd2 or Hacd1 or Hacd4 | -
EC:6.2.1.3 | CoA + atp c10h12n5o13p3 + gamma-linolenic acid → amp c10h12n5o7p + diphosphate + gamma-linolenoyl-coa | endoplasmic reticulum | - | Acsl4 or Acsl3 or Acsbg2 or Slc27a2 or Acsl1 or Acsl6 or Acsl5 | -
EC:6.2.1.3 | CoA + atp c10h12n5o13p3 + arachidonic acid → amp c10h12n5o7p + diphosphate + c20:4-coa | endoplasmic reticulum | 6.2.1.15 | Acsl4 or Acsl3 or Acsbg2 or Slc27a2 or Acsl1 or Acsl6 or Acsl5 | -
fatty-acyl-CoA elongase (n-C22:4CoA) | H+ + c20:4-coa + malonyl-coa → co2 + CoA + 3-oxo-cis-15-tetracosaenoyl-coa | endoplasmic reticulum | - | Elovl5 or Elovl2 | -
RE3151R | H+ + c20:4-coa + malonyl-coa → co2 + CoA + (7Z,10Z,13Z,16Z)-3-oxodocosatetraenoyl-CoA(4-) | endoplasmic reticulum | - | Elovl1 or Elovl2 or Elovl3 or Elovl4 or Elovl5 or LOC100763438 or Elovl7 | -
RE3152R | H+ + NADPH + (7Z,10Z,13Z,16Z)-3-oxodocosatetraenoyl-CoA(4-) ⇌ NADP+ + 3(s)-hydroxy-docosa-7,10,13,16-all-cis-tetraenoyl-coa | endoplasmic reticulum | - | Tecr | -
arachidonoyl-CoA:L-carnitine O-arachidonoyltransferase | c20:4-coa + l-carnitine ⇌ CoA + c20:4 carnitine | endoplasmic reticulum | - | Cpt1a and Cpt2 | -
EC:6.2.1.3 | CoA + atp c10h12n5o13p3 + hexadecenoate (n-c16:1) → amp c10h12n5o7p + diphosphate + hexadec-2-enoyl-CoA | endoplasmic reticulum | - | Acsl4 or Acsl3 or Acsbg2 or Slc27a2 or Acsl1 or Acsl6 or Acsl5 | -
Malonoyl-CoA:L-carnitine O-malonoyltransferase | H+ + l-carnitine + malonyl-coa ⇌ CoA + Malonylcarnitine | endoplasmic reticulum | - | Cpt1a or Cpt2 | -
Malonoyl-CoA:L-carnitine O-malonoyltransferase | CoA + Malonylcarnitine → H+ + l-carnitine + malonyl coa c24h33n7o19p3s | mitochondrion | - | Crat or Cpt2 | -
Malonyl-CoA Decarboxylase, mitochondrial | H+ + malonyl coa c24h33n7o19p3s → acetyl-coa + co2 | mitochondrion | 4.1.1.9 | Mlycd | -
Malonoyl-CoA:L-carnitine O-malonoyltransferase | CoA + Malonylcarnitine → H+ + l-carnitine + malonyl coa c24h33n7o19p3s | peroxisome | - | Crat or Crot | -
carnitine dimethyl nonanoyl transferase, revsible, peroxisomal | l-carnitine + 4,8 dimethylnonanoyl-coa ⇌ CoA + 4,8 dimethylnonanoyl carnitine | peroxisome | - | Crat or Crot | -
carnitine O-aceyltransferase, peroxisomal | l-carnitine + propanoyl-coa ⇌ CoA + propionyl-carnitine | peroxisome | - | Crat | -
linoleoyl-CoA:L-carnitine O-linoleoyltransferase | l-carnitine + linoleic coenzyme a → CoA + linoleyl carnitine | peroxisome | - | Cpt1a and Cpt2 | -
Malonyl-CoA Decarboxylase peroxisomal | H+ + malonyl coa c24h33n7o19p3s → acetyl-coa + co2 | peroxisome | 4.1.1.9 | Mlycd | -
mitochondrial acyl-CoA thioesterase (C18:4) | h2o + glutaryl coenzyme a → CoA + H+ + glutarate | mitochondrion | - | Acot9 or Acot13 or Them4 | -
3-hydroxyacyl-CoA dehydratase (pristanoyl-CoA) | h2o + trans-2,3-dehydropristanoyl coenzyme a ⇌ 3(r)-hydroxy-pristanoyl-coa | peroxisome | - | Hsd17b4 or Ehhadh | -
3-hydroxyacyl-CoA dehydrogenase (pristanoyl-CoA) | NAD+ + 3(r)-hydroxy-pristanoyl-coa → H+ + NADH + 3-ketopristanoyl-coa | peroxisome | - | Hsd17b4 or Ehhadh | -
propanoyl-CoA C-acyltransferase (pristanoyl-CoA) | CoA + 3-ketopristanoyl-coa → propanoyl-coa + 4,8,12-Trimethyltridecanoyl-CoA | peroxisome | - | Scp2 or Scp2d1 | -
Propionyl Coenzyme A C2-Trimethyltridecanoyltransferase | CoA + 3-oxo-(2s,6r,10r)-trimethyl-hendecanoyl-coa ⇌ 4,8 dimethylnonanoyl-coa + propanoyl-coa | peroxisome | - | Scp2 | -
alpha-Methylacyl-CoA racemase (trimethyltridecanoyl-CoA) | 4,8,12-Trimethyltridecanoyl-CoA ⇌ (4s,8r,12r)-trimethyl tridecanoyl-coa | peroxisome | - | LOC100758278 | -
acyl-CoA oxidase (trimethyltridecanoyl-CoA) | o2 + (4s,8r,12r)-trimethyl tridecanoyl-coa → hydrogen peroxide + (4r,8r,12r)-trimethyl-2e-tridecenoyl coenzyme a | peroxisome | - | Acox3 | -
3-hydroxyacyl-CoA dehydratase (trimethyltridecanoyl-CoA) | h2o + (4r,8r,12r)-trimethyl-2e-tridecenoyl coenzyme a ⇌ 3(r)-hydroxy-(4r,8r,12r)-trimethyl-tridecanoyl coenzyme a | peroxisome | - | Hsd17b4 or Ehhadh | -
3-hydroxyacyl-CoA dehydrogenase (trimethyltridecanoyl-CoA) | NAD+ + 3(r)-hydroxy-(4r,8r,12r)-trimethyl-tridecanoyl coenzyme a → H+ + NADH + 3-oxo-(4r,8r,12r)-trimethyl-tridecanoyl coenzyme a | peroxisome | - | Hsd17b4 or Ehhadh | -
acetyl-CoA C-acyltransferase (trimethyltridecanoyl-CoA) | CoA + 3-oxo-(4r,8r,12r)-trimethyl-tridecanoyl coenzyme a → acetyl-coa + (2r,6r,10r)-trimethyl-hendecanoyl coenzyme a | peroxisome | - | LOC100754813 or LOC100753943 | -
alpha-Methylacyl-CoA racemase (trimethyl-tridecanoyl-CoA) | (2r,6r,10r)-trimethyl-hendecanoyl coenzyme a ⇌ (2s,6r,10r)-trimethyl-hendecanoyl coenzyme a | peroxisome | - | LOC100758278 | -
acyl-CoA oxidase (trimethyl-tridecanoyl-CoA) | o2 + (2s,6r,10r)-trimethyl-hendecanoyl coenzyme a → hydrogen peroxide + (2s,6r,10r)-trimethyl-(2e)-hendecenoyl-coa | peroxisome | - | Acox3 | -
3-hydroxyacyl-CoA dehydratase (trimethyl-tridecanoyl-CoA) | h2o + (2s,6r,10r)-trimethyl-(2e)-hendecenoyl-coa ⇌ 3(r)-hydroxy-(2s,6r,10)-trimethyl-hendecanoyl-coa | peroxisome | - | Hsd17b4 or Ehhadh | -
3-hydroxyacyl-CoA dehydrogenase (trimethyl-tridecanoyl-CoA) | NAD+ + 3(r)-hydroxy-(2s,6r,10)-trimethyl-hendecanoyl-coa → H+ + NADH + 3-oxo-(2s,6r,10r)-trimethyl-hendecanoyl-coa | peroxisome | - | Hsd17b4 or Ehhadh | -
propanoyl-CoA C-acyltransferase (trimethyltridecanoyl-CoA) | CoA + 3-oxo-(2s,6r,10r)-trimethyl-hendecanoyl-coa → 4,8 dimethylnonanoyl-coa + propanoyl-coa | peroxisome | - | Scp2 or Scp2d1 | -
3-Hydroxyacyl Coenzyme A Dehydrogenase | NAD+ + 3(r)-hydroxy-(2s,6r,10)-trimethyl-hendecanoyl coenzyme a ⇌ H+ + NADH + 3-oxo-(2s,6r,10r)-trimethyl-hendecanoyl-coa | peroxisome | - | Hsd17b4 or Ehhadh | -
Alpha-Methylacyl Coenzyme A Racemase | (2s,6r,10r)-trimethyl-hendecanoyl coenzyme a ⇌ (2r,6r,10r)-trimethyl-hendecanoyl coenzyme a | peroxisome | - | LOC100758278 | -
Acyl Coenzyme A Oxidase | o2 + (2s,6r,10r)-trimethyl-hendecanoyl coenzyme a → hydrogen peroxide + (2s,6r,10r)-trimethyl-2e-hendecenoyl coenzyme a | peroxisome | - | Acox3 or Acox1 | -
Enoyl Coenzyme A Hydratase | h2o + (2s,6r,10r)-trimethyl-2e-hendecenoyl coenzyme a ⇌ 3(r)-hydroxy-(2s,6r,10)-trimethyl-hendecanoyl coenzyme a | peroxisome | - | Ehhadh | -
Acyl Coenzyme A Oxidase | o2 + 4,8,12-Trimethyltridecanoyl-CoA → hydrogen peroxide + (4r,8r,12r)-trimethyl-2e-tridecenoyl coenzyme a | peroxisome | - | Acox3 or Acox1 | -
3-Hydroxyacyl Coenzyme A Dehydrogenase | NAD+ + 3(r)-hydroxy-pristanoyl-coa ⇌ H+ + NADH + 3-oxopristanoyl coenzyme a | peroxisome | - | Hsd17b4 or Ehhadh | -
4, 8, 12-Trimethyltridecanoyl Coenzyme A:Propanoyl Coenzyme A C2-4, 8, 12-Trimethyltridecanoyltransferase | CoA + 3-oxopristanoyl coenzyme a → propanoyl-coa + 4,8,12-Trimethyltridecanoyl-CoA | peroxisome | - | LOC100754813 or Myo5b | -
acyl-CoA oxidase (n-6,C16:2) | o2 + cis,cis-palmito-7,10-dienoyl coenzyme a → hydrogen peroxide + trans,cis,cis-2,7,10-hexadecatrienoyl-coa | peroxisome | - | Acox1 | -
RE1517X | FAD + cis,cis-palmito-7,10-dienoyl coenzyme a ⇌ FADH2 + trans,cis,cis-2,7,10-hexadecatrienoyl-coa | peroxisome | - | Acox1 or Acox3 | -
3-hydroxyacyl-CoA dehydratase (n-6,C16:2) | h2o + trans,cis,cis-2,7,10-hexadecatrienoyl-coa ⇌ (3S)-3-Hydroxy-cis,cis-palmito-7,10-dienoyl-CoA | peroxisome | - | Hsd17b4 or Ehhadh | -
3-hydroxyacyl-CoA dehydrogenase (n-6,C16:2) | NAD+ + (3S)-3-Hydroxy-cis,cis-palmito-7,10-dienoyl-CoA → H+ + NADH + 3-oxo-(7Z,10Z)-hexadecadienoyl-CoA | peroxisome | - | Hsd17b4 or Ehhadh | -
acetyl-CoA C-acyltransferase (n-6,C16:2) | CoA + 3-oxo-(7Z,10Z)-hexadecadienoyl-CoA → acetyl-coa + cis,cis-myristo-5,8-dienoyl coenzyme a | peroxisome | - | LOC100754813 or LOC100753943 | -
acyl-CoA oxidase (n-6,C18:2) | o2 + linoleic coenzyme a → hydrogen peroxide + trans,cis,cis-2,9,12-octadecatrienoyl coenzyme a | peroxisome | - | Acox1 | -
RE1516X | FAD + linoleic coenzyme a ⇌ FADH2 + trans,cis,cis-2,9,12-octadecatrienoyl coenzyme a | peroxisome | - | Acox1 or Acox3 | -
3-hydroxyacyl-CoA dehydratase (n-6,C18:2) | h2o + trans,cis,cis-2,9,12-octadecatrienoyl coenzyme a ⇌ (3S)-3-Hydroxylinoleoyl-CoA | peroxisome | - | Hsd17b4 or Ehhadh | -
3-hydroxyacyl-CoA dehydrogenase (n-6,C18:2) | NAD+ + (3S)-3-Hydroxylinoleoyl-CoA → H+ + NADH + 3-oxolinoleoyl-coa; 3-oxo-(9z,12z)-9,12-octadecadienoyl coa | peroxisome | - | Hsd17b4 or Ehhadh | -
acetyl-CoA C-acyltransferase (n-6,C18:2) | CoA + 3-oxolinoleoyl-coa; 3-oxo-(9z,12z)-9,12-octadecadienoyl coa → acetyl-coa + cis,cis-palmito-7,10-dienoyl coenzyme a | peroxisome | - | LOC100754813 or LOC100753943 | -
acyl-CoA oxidase (n-6,C18:3) | o2 + gamma-linolenoyl-coa → hydrogen peroxide + (2Z,6Z,9Z,12Z)-octadecatetraenoyl-CoA | peroxisome | - | Acox1 | -
acyl-CoA oxidase (n-6,C20:3) | o2 + dihomo-gamma-linolenyl coenzyme a → hydrogen peroxide + (2E,8Z,11Z,14Z)-icosatetraenoyl-CoA(4-) | peroxisome | - | Acox1 | -
3-hydroxyacyl-CoA dehydratase (n-6,C20:3) | h2o + (2E,8Z,11Z,14Z)-icosatetraenoyl-CoA(4-) ⇌ 3(s)-hydroxy-dihomo-gama-linolenoyl coenzyme a | peroxisome | - | Ehhadh | -
3-hydroxyacyl-CoA dehydrogenase (n-6,C20:3) | NAD+ + 3(s)-hydroxy-dihomo-gama-linolenoyl coenzyme a → H+ + NADH + 3-oxo-dihomo-gama-linolenoyl-coa | peroxisome | - | Hsd17b4 or Ehhadh | -
acetyl-CoA C-acyltransferase (n-6,C20:3) | CoA + 3-oxo-dihomo-gama-linolenoyl-coa → acetyl-coa + gamma-linolenoyl-coa | peroxisome | - | LOC100754813 or LOC100753943 or Scp2 | -
peroxisomal acyl-CoA thioesterase (C18:31) | h2o + gamma-linolenoyl-coa → H+ + CoA + gamma-linolenate | peroxisome | - | Them5 or LOC100773433 | -
fatty-acid--CoA ligase (n-C18:31) | CoA + atp c10h12n5o13p3 + gamma-linolenate → diphosphate + amp c10h12n5o7p + gamma-linolenoyl-coa | peroxisome | - | Acsl1 or Acsl3 or Acsl4 or Acsl5 or Acsl6 or Acsbg1 or Acsbg2 or LOC100773414 | -
Acyl Coenzyme A Oxidase | o2 + gamma-linolenoyl-coa → hydrogen peroxide + 2e,6z,9z,12z-octadecatetraenoyl coenzyme a | peroxisome | - | Acox3 or Acox1 | -
peroxisomal acyl-CoA thioesterase (C18:13) | h2o + linoleic coenzyme a → H+ + CoA + Linoleic Acid | peroxisome | - | Them5 or LOC100773433 | -
fatty-acid--CoA ligase (n-C18:21) | CoA + atp c10h12n5o13p3 + Linoleic Acid → diphosphate + amp c10h12n5o7p + linoleic coenzyme a | peroxisome | - | Acsl1 or Acsl3 or Acsl4 or Acsl5 or Acsl6 or Acsbg1 or Acsbg2 or LOC100773414 | -
peroxisomal acyl-CoA thioesterase (C18:32) | h2o + (9Z,12Z,15Z-Octadecatrienoyl) coenzyme A → H+ + CoA + alpha-linolenate | peroxisome | - | Them5 or LOC100773433 | -
fatty-acid--CoA ligase (n-C18:32) | CoA + atp c10h12n5o13p3 + alpha-linolenate → diphosphate + amp c10h12n5o7p + (9Z,12Z,15Z-Octadecatrienoyl) coenzyme A | peroxisome | - | Acsl1 or Acsl3 or Acsl4 or Acsl5 or Acsl6 or Acsbg1 or Acsbg2 or LOC100773414 | -
peroxisomal acyl-CoA thioesterase (C20:31) | h2o + dihomo-gamma-linolenyl coenzyme a → H+ + CoA + dihomo-gamma-linolenic acid (n-6) | peroxisome | - | Them5 or LOC100773433 | -
fatty-acid--CoA ligase (n-C20:3) | CoA + atp c10h12n5o13p3 + dihomo-gamma-linolenic acid (n-6) → diphosphate + amp c10h12n5o7p + dihomo-gamma-linolenyl coenzyme a | peroxisome | - | Acsl1 or Acsl3 or Acsl4 or Acsl5 or Acsl6 or Acsbg2 or LOC100773414 | -
alpha-Methylacyl-CoA racemase (pristanoyl-CoA) | pristanoyl-coa; 2,6,10,14-tetramethylpentadecanoyl-coa ⇌ (2s)-pristanoyl coenzyme a | peroxisome | - | LOC100758278 | -
Alpha-Methylacyl Coenzyme A Racemase | (2s)-pristanoyl coenzyme a ⇌ (2r)-pristanoyl coenzyme a | peroxisome | - | LOC100758278 | -
Alpha-Methylacyl Coenzyme A Racemase | (2r)-pristanoyl coenzyme a ⇌ pristanoyl-coa; 2,6,10,14-tetramethylpentadecanoyl-coa | peroxisome | - | LOC100758278 | -
acyl-CoA oxidase (pristanoyl-CoA) | o2 + (2s)-pristanoyl coenzyme a → hydrogen peroxide + trans-2,3-dehydropristanoyl coenzyme a | peroxisome | - | Acox3 or Acox1 | -
electron transfer flavoprotein | FADH2 + electron transfer flavoprotein oxidized → FAD + electron transfer flavoprotein reduced | mitochondrion | - | Etfa and Etfb | -
Electron transfer flavoprotein-ubiquinone oxidoreductase | ubiquinone-10 + electron transfer flavoprotein reduced → ubiquinol-10 + electron transfer flavoprotein oxidized | mitochondrion | - | Etfdh | -
fatty-acid--CoA ligase (hexadecenoate) | atp c10h12n5o13p3 + CoA + hexadecenoate (n-c16:1) ⇌ amp c10h12n5o7p + diphosphate + hexadec-2-enoyl-CoA | cytosol | - | Acsl1 or Acsl3 or Acsbg1 or Acsl4 or Acsl6 or LOC100772169 or Acsbg2 or Acsl5 or LOC100773414 or Slc27a3 | -
acyl-CoA thioesterase (C16:1) | h2o + hexadec-2-enoyl-CoA → H+ + CoA + hexadecenoate (n-c16:1) | cytosol | - | Acot7 or Acot11 or Acot13 or LOC100773433 | -
EC:6.2.1.3 | atp c10h12n5o13p3 + CoA + hexadecenoate (n-c16:1) → amp c10h12n5o7p + diphosphate + trans-hexadec-2-enoyl-coa | cytosol | - | Acsl4 or Acsl3 or Acsbg2 or Slc27a2 or Acsl1 or Acsl6 or Acsl5 | -
fatty-acid--CoA ligase | atp c10h12n5o13p3 + CoA + Linoleic Acid → amp c10h12n5o7p + diphosphate + linoleic coenzyme a | cytosol | 6.2.1.3 | Acsl1 or Acsl3 or Acsbg1 or Acsl4 or Acsl6 or LOC100772169 or Acsbg2 or Acsl5 or LOC100773414 or Slc27a3 | -
acyl-CoA thioesterase (C18:13) | h2o + linoleic coenzyme a → H+ + CoA + Linoleic Acid | cytosol | - | Acot7 or Acot11 or Acot13 or LOC100773433 | -
Linoleoyl Coenzyme A, Ferrocytochrome B5:Oxygen Oxidoreductase (6, 7 Cis-Dehydrogenating) | H+ + o2 + NADPH + linoleic coenzyme a → 2 h2o + NADP+ + gamma-linolenoyl-coa | cytosol | - | Fads2 or Fads1 or Fads3 | -
acyl-CoA thioesterase (C18:31) | h2o + gamma-linolenoyl-coa → H+ + CoA + gamma-linolenic acid | cytosol | - | Acot7 or Acot11 or Acot13 or LOC100773433 | -
fatty-acid--CoA ligase | atp c10h12n5o13p3 + CoA + gamma-linolenic acid → amp c10h12n5o7p + diphosphate + gamma-linolenoyl-coa | cytosol | - | Acsl1 or Acsl3 or Acsbg1 or Acsl4 or Acsl6 or LOC100772169 or Acsbg2 or Acsl5 or LOC100773414 or Slc27a3 | -
fatty-acid--CoA ligase | atp c10h12n5o13p3 + CoA + dihomo-gamma-linolenic acid (n-6) → amp c10h12n5o7p + diphosphate + dihomo-gamma-linolenyl coenzyme a | cytosol | - | Acsl1 or Acsl3 or Acsl4 or Acsl5 or Acsl6 or Acsbg2 or LOC100773414 | -
acyl-CoA thioesterase (C20:31) | h2o + dihomo-gamma-linolenyl coenzyme a → H+ + CoA + dihomo-gamma-linolenic acid (n-6) | cytosol | - | Acot7 or Acot11 or Acot13 or LOC100773433 | -
HMR 2380 | H+ + o2 + NADPH + dihomo-gamma-linolenyl coenzyme a → 2 h2o + NADP+ + c20:4-coa | cytosol | - | Fads2 or Fads1 or Fads3 | -
acyl-CoA thioesterase (C20:4) | h2o + c20:4-coa → H+ + CoA + arachidonic acid | cytosol | - | Acot7 or Acot11 or Acot13 or LOC100773433 | -
fatty-acid--CoA ligase | atp c10h12n5o13p3 + CoA + arachidonic acid → amp c10h12n5o7p + diphosphate + c20:4-coa | cytosol | 6.2.1.15 | Acsl1 or Acsl5 or Acsl6 | -
fatty-acid--CoA ligase | atp c10h12n5o13p3 + CoA + docosa-4,7,10,13,16-pentaenoic acid (n-6) → amp c10h12n5o7p + diphosphate + docosa-4,7,10,13,16-pentaenoyl coenzyme a | cytosol | - | Acsl1 or Acsl3 or Slc27a2 or Slc27a2 or Acsl4 or Acsl6 or LOC100772169 or Acsbg2 or Acsl5 or LOC100773414 | -
Palmitoyl Coenzyme A Hydrolase | h2o + docosa-4,7,10,13,16-pentaenoyl coenzyme a → H+ + CoA + docosa-4,7,10,13,16-pentaenoic acid (n-6) | cytosol | - | LOC100753222 or LOC100753824 or Acot7 or Baat or LOC100756541 or Them5 or Them4 or LOC100772859 or LOC100773433 or LOC118238884 | -
fatty-acid--CoA ligase | atp c10h12n5o13p3 + CoA + cervonic acid, c22:6 n-3 → amp c10h12n5o7p + diphosphate + cervonyl coenzyme a | cytosol | - | Acsl3 or Acsl1 | -
acyl-coenzyme A thioesterase (n-C22:6CoA) | h2o + cervonyl coenzyme a → H+ + CoA + cervonic acid, c22:6 n-3 | cytosol | - | Acot7 or Acot11 or Acot13 or LOC100773433 | -
fatty-acid--CoA ligase | atp c10h12n5o13p3 + CoA + tetracosatetraenoic acid n-6 → amp c10h12n5o7p + diphosphate + tetracosatetraenoyl coenzyme a | cytosol | - | Slc27a1 or Slc27a2 or Slc27a3 or Slc27a4 or Slc27a5 or Slc27a6 | -
Palmitoyl Coenzyme A Hydrolase | h2o + tetracosatetraenoyl coenzyme a → H+ + CoA + tetracosatetraenoic acid n-6 | cytosol | - | LOC100753222 or LOC100753824 or Acot7 or Baat or LOC100756541 or Them5 or Them4 or LOC100772859 or LOC100773433 or LOC118238884 | -
fatty-acid--CoA ligase | atp c10h12n5o13p3 + CoA + tetracosapentaenoic acid, n-6 → amp c10h12n5o7p + diphosphate + tetracosapentaenoyl coenzyme a, n-6 | cytosol | - | Slc27a1 or Slc27a2 or Slc27a3 or Slc27a4 or Slc27a5 or Slc27a6 | -
Palmitoyl Coenzyme A Hydrolase | h2o + tetracosapentaenoyl coenzyme a, n-6 → H+ + CoA + tetracosapentaenoic acid, n-6 | cytosol | - | LOC100753222 or LOC100753824 or Acot7 or Baat or LOC100756541 or Them5 or Them4 or LOC100772859 or LOC100773433 or LOC118238884 | -
fatty-acid--CoA ligase | atp c10h12n5o13p3 + CoA + tetracosapentaenoic acid, n-3 → amp c10h12n5o7p + diphosphate + tetracosapentaenoyl coenzyme a, n-3 | cytosol | - | Slc27a1 or Slc27a2 or Slc27a3 or Slc27a4 or Slc27a5 or Slc27a6 | -
Palmitoyl Coenzyme A Hydrolase | h2o + tetracosapentaenoyl coenzyme a, n-3 → H+ + CoA + tetracosapentaenoic acid, n-3 | cytosol | - | LOC100753222 or LOC100753824 or Acot7 or Baat or LOC100756541 or Them5 or Them4 or LOC100772859 or LOC100773433 or LOC118238884 | -
fatty-acid--CoA ligase | atp c10h12n5o13p3 + CoA + tetracosahexaenoic acid, n-3 → amp c10h12n5o7p + diphosphate + tetracosahexaenoyl coenzyme a | cytosol | - | Slc27a1 or Slc27a2 or Slc27a3 or Slc27a4 or Slc27a5 or Slc27a6 | -
Palmitoyl Coenzyme A Hydrolase | h2o + tetracosahexaenoyl coenzyme a → H+ + CoA + tetracosahexaenoic acid, n-3 | cytosol | - | LOC100753222 or LOC100753824 or Acot7 or Baat or LOC100756541 or Them5 or Them4 or LOC100772859 or LOC100773433 or LOC118238884 | -
Long-Chain-Fatty-Acid Coenzyme A Ligase | atp c10h12n5o13p3 + CoA + 10z-heptadecenoic acid ⇌ amp c10h12n5o7p + diphosphate + 10z-heptadecenoyl coenzyme a | cytosol | - | Acsl4 or Acsbg1 or Acsl3 or Acsbg2 or Slc27a2 or Acsl1 or Acsl6 or Acsl5 | -
Palmitoyl Coenzyme A Hydrolase | h2o + 10z-heptadecenoyl coenzyme a → H+ + CoA + 10z-heptadecenoic acid | cytosol | - | LOC100753222 or LOC100753824 or Acot7 or Baat or LOC100756541 or Them5 or Them4 or LOC100772859 or LOC100773433 or LOC118238884 | -
Long-Chain-Fatty-Acid Coenzyme A Ligase | atp c10h12n5o13p3 + CoA + 9z-heptadecenoic acid ⇌ amp c10h12n5o7p + diphosphate + 9z-heptadecenoyl coenzyme a | cytosol | - | Acsl4 or Acsbg1 or Acsl3 or Acsbg2 or Slc27a2 or Acsl1 or Acsl6 or Acsl5 | -
Palmitoyl Coenzyme A Hydrolase | h2o + 9z-heptadecenoyl coenzyme a → H+ + CoA + 9z-heptadecenoic acid | cytosol | - | LOC100753222 or LOC100753824 or Acot7 or Baat or LOC100756541 or Them5 or Them4 or LOC100772859 or LOC100773433 or LOC118238884 | -
Long-Chain-Fatty-Acid Coenzyme A Ligase | atp c10h12n5o13p3 + CoA + tricosanoic acid ⇌ amp c10h12n5o7p + diphosphate + tricosanoyl coenzyme a | cytosol | - | Acsl4 or Acsbg1 or Acsl3 or Acsbg2 or Slc27a2 or Acsl1 or Acsl6 or Acsl5 | -
Palmitoyl Coenzyme A Hydrolase | h2o + tricosanoyl coenzyme a → H+ + CoA + tricosanoic acid | cytosol | - | LOC100753222 or LOC100753824 or Acot7 or Baat or LOC100756541 or Them5 or Them4 or LOC100772859 or LOC100773433 or LOC118238884 | -
Long-Chain-Fatty-Acid Coenzyme A Ligase | atp c10h12n5o13p3 + CoA + 11z,14z-eicosadienoic acid ⇌ amp c10h12n5o7p + diphosphate + cis,cis-11,14-eicosadienoyl-coa | cytosol | - | Acsl4 or Acsbg1 or Acsl3 or Acsbg2 or Slc27a2 or Acsl1 or Acsl6 or Acsl5 | -
Palmitoyl Coenzyme A Hydrolase | h2o + cis,cis-11,14-eicosadienoyl-coa → H+ + CoA + 11z,14z-eicosadienoic acid | cytosol | - | LOC100753222 or LOC100753824 or Acot7 or Baat or LOC100756541 or Them5 or Them4 or LOC100772859 or LOC100773433 or LOC118238884 | -

Subsystem: FATTY ACID METABOLISM